Streptomycin biosynthesis in Parabacteroides goldsteinii
Subsystem of Parabacteroides_goldsteinii_strain_BFG_241 (FreilichLab/Supplementary_methanogenesis), a genome-scale metabolic model of Parabacteroides goldsteinii. It holds 7 reactions and 25 genes.
The model file names no subsystems; reactions are grouped by the subsystem or pathway that their identifiers have in BiGG, VMH, KEGG or MetaCyc, so a group may be only a fragment of its pathway.

- H2O + Inositol 3-phosphate -> L-Inositol + Phosphate + H+ in the cytosol_0. 1D myo Inositol 3 phosphate phosphohydrolase (EC 3.1.3.25), encoded by fig_6666666_927559_peg_5312.
- L-Inositol + NAD <-> 2-Inosose + H+ + NADH in the cytosol_0. myo-Inositol:NAD+ 2-oxidoreductase (EC 1.1.1.18), encoded by fig_6666666_927559_peg_5273 or fig_6666666_927559_peg_748 or fig_6666666_927559_peg_5443 or fig_6666666_927559_peg_4177 or fig_6666666_927559_peg_4657 or fig_6666666_927559_peg_3249 or fig_6666666_927559_peg_2329 or fig_6666666_927559_peg_4319.
- dTDP-rhamnose + NADP <-> H+ + dTDP-4-oxo-L-rhamnose + NADPH in the cytosol_0. dTDP-6-deoxy-L-mannose:NADP+ 4-oxidoreductase (EC 1.1.1.133), encoded by fig_6666666_927559_peg_5098 or fig_6666666_927559_peg_1811 or fig_6666666_927559_peg_5431 or fig_6666666_927559_peg_966.
- dTDP-4-oxo-6-deoxy-D-glucose <-> dTDP-4-oxo-L-rhamnose in the cytosol_0. dTDP-4-dehydro-6-deoxy-D-glucose 3,5-epimerase (EC 5.1.3.13), encoded by fig_6666666_927559_peg_1810 or fig_6666666_927559_peg_967 or fig_6666666_927559_peg_1165.
- Glucose-1-phosphate + TTP <-> dTDPglucose + PPi in the cytosol_0. dTTP:alpha-D-glucose-1-phosphate thymidylyltransferase (EC 2.7.7.24), encoded by fig_6666666_927559_peg_968 or fig_6666666_927559_peg_1809 or fig_6666666_927559_peg_2090.
- dTDPglucose -> H2O + dTDP-4-oxo-6-deoxy-D-glucose in the cytosol_0. dTDPglucose 4,6-hydro-lyase (EC 4.2.1.46), encoded by fig_6666666_927559_peg_1812 or fig_6666666_927559_peg_965 or fig_6666666_927559_peg_1166 or fig_6666666_927559_peg_1518.
- ATP + D-Glucose <-> ADP + D-glucose-6-phosphate in the cytosol_0. ATP:D-glucose 6-phosphotransferase (EC 2.7.1.1, 2.7.1.2), encoded by fig_6666666_927559_peg_555 or fig_6666666_927559_peg_5093.

Genes: fig_6666666_927559_peg_1812, fig_6666666_927559_peg_965, fig_6666666_927559_peg_1166, fig_6666666_927559_peg_1518, fig_6666666_927559_peg_1810, fig_6666666_927559_peg_967, fig_6666666_927559_peg_1165, fig_6666666_927559_peg_5312, fig_6666666_927559_peg_5098, fig_6666666_927559_peg_1811, fig_6666666_927559_peg_5431, fig_6666666_927559_peg_966, fig_6666666_927559_peg_968, fig_6666666_927559_peg_1809, fig_6666666_927559_peg_2090, fig_6666666_927559_peg_555, fig_6666666_927559_peg_5093, fig_6666666_927559_peg_5273, fig_6666666_927559_peg_748, fig_6666666_927559_peg_5443, fig_6666666_927559_peg_4177, fig_6666666_927559_peg_4657, fig_6666666_927559_peg_3249, fig_6666666_927559_peg_2329, fig_6666666_927559_peg_4319